Organism: Bos taurus
Category: Metabolic
Propagated by homology from PW034498

## Description
A triglyceride (TG, triacylglycerol, TAG, or triacylglyceride) is an ester derived from glycerol and three fatty acids. Triglycerides are the main constituents of body fat in humans and other animals, as well as vegetable fat. They are also present in the blood to enable the bidirectional transference of adipose fat and blood glucose from the liver, and are a major component of human skin oils (Wikipedia). De novo biosynthesis of triglycerides is also known as the phosphatidic acid pathway, and it is mainly associated with the liver and adipose tissue. All membrane-localized enzymes are coloured dark green in the image. First, dihydroxyacetone phosphate (or glycerone phosphate) from glycolysis is used by the cytosolic enzyme glycerol-3-phosphate dehydrogenase [NAD(+)] to synthesize sn-glycerol 3-phosphate. Second, the mitochondrial outer membrane enzyme glycerol-3-phosphate acyltransferase esterifies an acyl-group to the sn-1 position of sn-glycerol 3-phosphate to form 1-acyl-sn-glycerol 3-phosphate (lysophosphatidic acid or LPA). The next three steps are localized to the endoplasmic reticulum membrane. The enzyme 1-acyl-sn-glycerol-3-phosphate acyltransferase converts LPA into phosphatidic acid (1,2-diacyl-sn-glycerol 3-phosphate) by esterifying an acyl-group to the sn-2 position of the glycerol backbone. Next, magnesium-dependent phosphatidate phosphatase catalyzes the conversion of phosphatidic acid into diacylglycerol. Last, the enzyme diacylglycerol O-acyltransferase synthesizes triacylglycerol from diacylglycerol and a fatty acyl-CoA.

## Proteins
Glycerol-3-phosphate dehydrogenase [NAD(+)], cytoplasmic (GPD1, Q5EA88); Dihydroxyacetone phosphate acyltransferase (GNPAT, A4IF87); Lipin 1 (LPIN1, E1BPE8); Diacylglycerol O-acyltransferase 1 (DGAT1, Q8MK44); 1-acyl-sn-glycerol-3-phosphate acyltransferase alpha (AGPAT1, Q95JH2)

## Metabolites
Coenzyme A; DG(19:0/i-24:0/0:0); Dihydroxyacetone phosphate; Glycerol 3-phosphate; Hydrogen Ion; Isononadecanoyl-CoA; Isotetracosanoyl-CoA; LPA(19:0/0:0); NAD; NADH; Nonadecanoyl-CoA; PA(19:0/i-24:0); Phosphate; TG(19:0/i-24:0/i-19:0); Water

## Steps
1. NADH + Dihydroxyacetone phosphate + Hydrogen Ion => NAD + Glycerol 3-phosphate; enzyme: Glycerol-3-phosphate dehydrogenase [NAD(+)], cytoplasmic (GPD1)
2. Nonadecanoyl-CoA + Glycerol 3-phosphate => Coenzyme A + LPA(19:0/0:0); enzyme: Dihydroxyacetone phosphate acyltransferase (GNPAT)
3. Transport: LPA(19:0/0:0) [Mitochondrial Outer Membrane] => LPA(19:0/0:0) [Endoplasmic Reticulum Membrane]
4. Isotetracosanoyl-CoA + LPA(19:0/0:0) => Coenzyme A + PA(19:0/i-24:0); enzyme: 1-acyl-sn-glycerol-3-phosphate acyltransferase alpha (AGPAT1)
5. Water + PA(19:0/i-24:0) => DG(19:0/i-24:0/0:0) + Phosphate; enzyme: Lipin 1 (LPIN1)
6. DG(19:0/i-24:0/0:0) + Isononadecanoyl-CoA => Coenzyme A + TG(19:0/i-24:0/i-19:0); enzyme: Diacylglycerol O-acyltransferase 1 (DGAT1)

## Linked pathways
Glycolysis via Dihydroxyacetone phosphate

## References
PMID 8944226

Pathway: De Novo Triacylglycerol Biosynthesis TG(19:0/i-24:0/i-19:0) (SMP0109083, PW110126)